One subsystem of iGC535_Methane (abzuniga22/gem3), a genome-scale metabolic model of Nitrosomonas europaea: 8 reactions and 13 genes.

- L-Aspartate + Carbamoyl phosphate → N-Carbamoyl-L-aspartate + H+ + Phosphate in the cytosol. Aspartate carbamoyltransferase (EC 2.1.3.2), encoded by ALW85_RS08685.
- (S)-Dihydroorotate + H2O ⇌ N-Carbamoyl-L-aspartate + H+ in the cytosol. Dihydroorotase (EC 3.5.2.3), encoded by (ALW85_RS03805) and (ALW85_RS08680).
- (S)-Dihydroorotate + Menaquinone 8 → Menaquinol 8 + Orotate in the cytosol. Dihydroorotic acid (menaquinone-8), encoded by ((ALW85_RS03570) and (ALW85_RS03575)) or ((ALW85_RS05280) and (ALW85_RS05295) and (ALW85_RS05300)).
- Orotidine 5'-phosphate + Diphosphate ⇌ Orotate + 5-Phospho-alpha-D-ribose 1-diphosphate in the cytosol. Orotate phosphoribosyltransferase (EC 2.4.2.10), encoded by ALW85_RS09025.
- H+ + Orotidine 5'-phosphate → CO2 + UMP in the cytosol. Orotidine-5'-phosphate decarboxylase (EC 4.1.1.23), encoded by ALW85_RS10190.
- ATP + UMP ⇌ ADP + UDP in the cytosol. UMP kinase (EC 2.7.4.14, 2.7.4.22, 2.7.4.4), encoded by ALW85_RS08930.
- H+ + NADPH + Oxidized thioredoxin → NADP+ + Reduced thioredoxin in the cytosol. Thioredoxin reductase (NADPH) (EC 1.6.4.5, 1.8.1.9), encoded by ALW85_RS10040.
- ATP + DUMP ⇌ ADP + DUDP in the cytosol. Uridylate kinase (dUMP) (EC 2.7.4.13, 2.7.4.4, 2.7.4.9), encoded by ALW85_RS11385.

Genes: ALW85_RS08685, ALW85_RS03570, ALW85_RS03575, ALW85_RS05280, ALW85_RS05295, ALW85_RS05300, ALW85_RS03805, ALW85_RS08680, ALW85_RS10190, ALW85_RS09025, ALW85_RS10040, ALW85_RS08930, ALW85_RS11385

Subsystem: Pyrimidine metabolism